One subsystem of Model Exported from COBRA Toolbox (hongzhonglu/yeast_GEM_multi_omics_analysis), a genome-scale metabolic model of Saccharomyces cerevisiae S288C: 21 reactions and 5 genes.

reaction | equation | compartment | EC | gene rule | PMID
acetyl-CoA C-acetyltransferase | 2 acetyl-CoA ⇌ acetoacetyl-CoA + CoA | cytoplasm | - | ERG10 [YPL028W] | -
acetyl-CoA C-acetyltransferase | 2 acetyl-CoA ⇌ acetoacetyl-CoA + CoA | cytoplasm | - | ERG10 [YPL028W] | -
acyl-CoA oxidase (hexacosanoyl-CoA) | hexacosanoyl-CoA + oxygen → hydrogen peroxide + trans-hexacos-2-enoyl-CoA | cytoplasm | - | POX1 [YGL205W] | -
2-enoyl-CoA hydratase (3-hydroxyhexacosanoyl-CoA) | H2O + trans-hexacos-2-enoyl-CoA → (S)-3-hydroxyhexacosanoyl-CoA | cytoplasm | - | FOX2 [YKR009C] | -
3-hydroxyacyl-CoA dehydrogenase (3-oxohexacosanoyl-CoA) | (S)-3-hydroxyhexacosanoyl-CoA + NAD → 3-oxohexacosanoyl-CoA + H+ + NADH | cytoplasm | - | FOX2 [YKR009C] | -
acetyl-CoA C-acyltransferase (tetracosanoyl-CoA) | 3-oxohexacosanoyl-CoA + CoA → acetyl-CoA + tetracosanoyl-CoA | cytoplasm | - | POT1 [YIL160C] | -
acyl-CoA oxidase (tetracosanoyl-CoA) | oxygen + tetracosanoyl-CoA → hydrogen peroxide + trans-tetracos-2-enoyl-CoA | cytoplasm | - | POX1 [YGL205W] | -
2-enoyl-CoA hydratase (3-hydroxytetracosanoyl-CoA) | H2O + trans-tetracos-2-enoyl-CoA → (R)-3-hydroxytetracosanoyl-CoA | cytoplasm | - | FOX2 [YKR009C] | -
3-hydroxyacyl-CoA dehydrogenase (3-oxotetracosanoyl-CoA) | NAD + (R)-3-hydroxytetracosanoyl-CoA → H+ + NADH + 3-oxotetracosanoyl-CoA | cytoplasm | - | FOX2 [YKR009C] | -
acetyl-CoA C-acyltransferase (docosanoyl-CoA) | CoA + 3-oxotetracosanoyl-CoA → acetyl-CoA + docosanoyl-CoA | cytoplasm | - | POT1 [YIL160C] | -
acyl-CoA oxidase (docosanoyl-CoA) | oxygen + docosanoyl-CoA → hydrogen peroxide + trans-docos-2-enoyl-CoA | cytoplasm | - | POX1 [YGL205W] | -
2-enoyl-CoA hydratase (3-hydroxydocosanoyl-CoA) | H2O + trans-docos-2-enoyl-CoA → (R)-3-hydroxydocosanoyl-CoA | cytoplasm | - | FOX2 [YKR009C] | -
3-hydroxyacyl-CoA dehydrogenase (3-oxodocosanoyl-CoA) | NAD + (R)-3-hydroxydocosanoyl-CoA → H+ + NADH + 3-oxodocosanoyl-CoA | cytoplasm | - | FOX2 [YKR009C] | -
acetyl-CoA C-acyltransferase (icosanoyl-CoA) | CoA + 3-oxodocosanoyl-CoA → acetyl-CoA + icosanoyl-CoA | cytoplasm | - | POT1 [YIL160C] | -
acetyl-CoA C-acyltransferase (stearoyl-CoA) | CoA + 3-oxoicosanoyl-CoA → acetyl-CoA + stearoyl-CoA | cytoplasm | - | POT1 [YIL160C] | -
delta3,delta2-enoyl-CoA isomerase (cis-dec-3-enoyl-CoA) | cis-dec-3-enoyl-CoA → 4 H+ + trans-dec-2-enoyl-CoA | cytoplasm | - | ECI1 [YLR284C] | -
delta3,delta2-enoyl-CoA isomerase (trans-2,cis-5-dodecadienoyl-CoA) | trans-2,cis-5-dodecadienoyl-CoA → trans-3,cis-5-dodecadienoyl-CoA | cytoplasm | - | ECI1 [YLR284C] | -
delta3,delta2-enoyl-CoA isomerase (trans-dodec-3-enoyl-CoA) | trans-dodec-3-enoyl-CoA → 4 H+ + trans-dodec-2-enoyl-CoA | cytoplasm | - | ECI1 [YLR284C] | -
delta3,delta2-enoyl-CoA isomerase (cis-dodec-3-enoyl-CoA) | cis-dodec-3-enoyl-CoA → 4 H+ + trans-dodec-2-enoyl-CoA | cytoplasm | - | ECI1 [YLR284C] | -
delta3,delta2-enoyl-CoA isomerase (trans-2,cis-5-tetradecadienoyl-CoA) | trans-2,cis-5-tetradecadienoyl-CoA → trans-3,cis-5-tetradecadienoyl-CoA | cytoplasm | - | ECI1 [YLR284C] | -
delta3,delta2-enoyl-CoA isomerase (trans-tetradec-3-enoyl-CoA) | trans-tetradec-3-enoyl-CoA → 4 H+ + trans-tetradec-2-enoyl-CoA | cytoplasm | - | ECI1 [YLR284C] | -

Genes: POT1, ERG10, POX1, FOX2, ECI1

Subsystem: Fatty acid degradation